beta-D-mannosyl phosphomycoketide biosynthesis in an organism or community that the file does not name
Subsystem of Prokaryote_Universal (emmamglass/reconstructor), a genome-scale metabolic model of an organism or community that the file does not name. It holds 3 reactions.
The model file names no subsystems; reactions are grouped by the subsystem or pathway that their identifiers have in BiGG, VMH, KEGG or MetaCyc, so a group may be only a fragment of its pathway.

1. mycoketide CoA thiolase
   H2O + CPD-18696 <-> CoA + Mycoketides  (cytosol)

2. mycoketide kinase, EC 2.7.1.M2
   ATP + Mycoketides <-> ADP + H+ + Mycoketide-Phosphates  (cytosol)

3. mycoketide mannosyltranferase
   H+ + GDP-mannose + Mycoketide-Phosphates <-> GDP + CPD-18607  (cytosol)